AGORA2 Campylobacter coli 111 3: Tryptophan metabolism
Organism: Campylobacter coli 111 3
13 reactions and 21 genes.

- 2-aminomuconate(2-) + H2O + H+ + NADPH -> 2-oxoadipate(2-) + NADP+ + Ammonium in the cytosol. 2-Aminomuconate Reductase (EC 1.5.1.-), encoded by WP_002781192.1. KEGG R01938; MetaNetX MNXR95807.
- chorismate + L-glutamine -> anthranilate + L-glutamate + H+ + Pyruvate in the cytosol. anthranilate synthase (EC 4.1.3.27), encoded by 887280.3.517_1.peg or 887280.3.518_2_5.peg. MetaNetX MNXR32743.
- anthranilate + 5-Phospho-alpha-D-ribose 1-diphosphate -> Diphosphate + N-(5-Phospho-D-ribosyl)anthranilate in the cytosol. anthranilate phosphoribosyltransferase (EC 2.4.2.18), encoded by 887280.3.518_2_5.peg. MetaNetX MNXR68365.
- N-(5-Phospho-D-ribosyl)anthranilate <-> 1-(2-Carboxyphenylamino)-1-deoxy-D-ribulose 5-phosphate in the cytosol. phosphoribosylanthranilate isomerase (EC 5.3.1.24), encoded by 887280.3.519_6.peg. MetaNetX MNXR4422.
- 1-(2-Carboxyphenylamino)-1-deoxy-D-ribulose 5-phosphate + H+ -> C-(3-Indolyl)-glycerol 3-phosphate + CO2 + H2O in the cytosol. indole-3-glycerol-phosphate synthase (EC 4.1.1.48), encoded by 887280.3.646_9.peg. MetaNetX MNXR3091.
- C-(3-Indolyl)-glycerol 3-phosphate + L-serine -> Glyceraldehyde 3-phosphate + H2O + L-tryptophan in the cytosol. tryptophan synthase (indoleglycerol phosphate) (EC 4.2.1.20), encoded by 887280.3.520_11.peg or 887280.3.521_10.peg. MetaNetX MNXR7565.
- C-(3-Indolyl)-glycerol 3-phosphate <-> Glyceraldehyde 3-phosphate + Indole in the cytosol. (1S,2R)-1-C-(indol-3-yl)glycerol 3-phosphate (EC 4.2.1.20), encoded by (CCO1_RS06225 and CCO1_RS06230) or CCO1_RS02020. MetaNetX MNXR9546.
- Indole + L-serine -> H2O + L-tryptophan in the cytosol. tryptophan synthase (indole) (EC 4.2.1.122, 4.2.1.20), encoded by (CCO1_RS06225 and CCO1_RS06230) or CCO1_RS02020.
- chorismate + Ammonium -> anthranilate + H2O + H+ + Pyruvate in the cytosol. anthranilate synthase 2 (EC 4.1.3.27), encoded by (CCO1_RS06245 and CCO1_RS06240) or (WP_002782044.1 or CCO1_RS01610). MetaNetX MNXR81688.
- 5-(beta-Formylethyl)-4,6-dihydroxypicolinate + H2O + NADP+ <-> 5-(beta-Carboxyethyl)-4,6-dihydroxypicolinate + 2 H+ + NADPH in the cytosol. 5-(2-Formylethyl)-4,6-dihydroxypicolinate: NADP+ Oxidoreductase, encoded by CCO1_RS08295 or WP_002780035.1.
- 5-(beta-Formylethyl)-4,6-dihydroxypicolinate + H2O + NAD+ <-> 5-(beta-Carboxyethyl)-4,6-dihydroxypicolinate + 2 H+ + NADH in the cytosol. 5-(2-Formylethyl)-4,6-dihydroxypicolinate: NAD+ Oxidoreductase, encoded by WP_002780035.1 or CCO1_RS08295.
- 2 3-hydroxyanthranilate + 4 O2 -> Cinnavalininate + 2 Hydrogen peroxide + 4 H+ + 2 superoxide in the cytosol. Catalase (EC 1.11.1.6), encoded by CCO1_RS04905 or WP_002781067.1 or FOC43_RS00655 [WP_002780467.1] or CCO1_RS06855. KEGG R02670.
- cis,cis-2-amino-3-(3-oxoprop-1-enyl)but-2-enedioate + H+ -> 2-aminomuconate 6-semialdehyde(1-) + CO2 in the cytosol. Picolinic Acid Decarboxylase (EC 4.1.1.45), encoded by WP_002781705.1. Rhea 16560; KEGG R04323; MetaNetX MNXR102410.